One subsystem of Helicobacter_pylori_26695_SEED_model (dengxiao01/model_contorl), a genome-scale metabolic model of Helicobacter pylori 26695: 2 reactions.
The model file names no subsystems; reactions are grouped by the subsystem or pathway that their identifiers have in BiGG, VMH, KEGG or MetaCyc, so a group may be only a fragment of its pathway.

Boundary reactions, extracellular region, both ways: Na(+); L-valine.

Subsystem: Intracellular source/sink